Model Exported from COBRA Toolbox (emilpaulitz/PCM): MetaCyc:vitamin E biosynthesis (tocotrienols)
Organism: an organism or community that the file does not name
11 reactions and 3 genes.

reaction | equation | compartment | EC | gene rule | PMID
R10708: geranylgeranyl-diphosphate:homogentisate geranylgeranyltransferase | Geranylgeranyl_diphosphate + Homogentisate + 0.448082 prot_standard → Diphosphate, Pyrophosphate + 6-Geranylgeranyl-2-methylbenzene-1,4-diol + CO2, carbon dioxide | chloroplast | 2.5.1.116 | - | -
R10623_REV: delta-tocotrienol lyase (decyclizing) (reversible) | 6-Geranylgeranyl-2-methylbenzene-1,4-diol + 0.513964 prot_Q94FY7 → delta-Tocotrienol | chloroplast | 5.5.1.24 | At4g32770 | -
R10492: S-adenosyl-L-methionine:delta-tocotrienol 5-O-methyltransferase | delta-Tocotrienol + S-Adenosylmethionine + 352546 prot_Q9ZSK1 → H+, proton + beta-Tocotrienol + Adenosylhomocysteine | chloroplast | 2.1.1.95 | At1g64970 | -
R10491_REV: S-adenosyl-L-methionine:gamma-tocotrienol 5-O-methyltransferase (reversible) | H+, proton + alpha-Tocotrienol + Adenosylhomocysteine + 352546 prot_Q9ZSK1 → gamma-Tocotrienol + S-Adenosylmethionine | chloroplast | 2.1.1.95 | At1g64970 | -
R10491: S-adenosyl-L-methionine:gamma-tocotrienol 5-O-methyltransferase | gamma-Tocotrienol + S-Adenosylmethionine + 352546 prot_Q9ZSK1 → H+, proton + alpha-Tocotrienol + Adenosylhomocysteine | chloroplast | 2.1.1.95 | At1g64970 | -
R10492_REV: S-adenosyl-L-methionine:delta-tocotrienol 5-O-methyltransferase (reversible) | H+, proton + beta-Tocotrienol + Adenosylhomocysteine + 352546 prot_Q9ZSK1 → delta-Tocotrienol + S-Adenosylmethionine | chloroplast | 2.1.1.95 | At1g64970 | -
R10623: delta-tocotrienol lyase (decyclizing) | delta-Tocotrienol + 0.476459 prot_Q94FY7 → 6-Geranylgeranyl-2-methylbenzene-1,4-diol | chloroplast | 5.5.1.24 | At4g32770 | -
R10710: S-adenosyl-L-methionine:6-geranylgeranyl-2-methylbenzene-1,4-diol C3-methyltransferase | 6-Geranylgeranyl-2-methylbenzene-1,4-diol + S-Adenosylmethionine + 0.150496 prot_Q9LY74 → H+, proton + 6-Geranylgeranyl-2,3-dimethylbenzene-1,4-diol + Adenosylhomocysteine | chloroplast | 2.1.1.295 | At3g63410 | -
R10710_REV: S-adenosyl-L-methionine:6-geranylgeranyl-2-methylbenzene-1,4-diol C3-methyltransferase (reversible) | H+, proton + 6-Geranylgeranyl-2,3-dimethylbenzene-1,4-diol + Adenosylhomocysteine + 0.136487 prot_Q9LY74 → 6-Geranylgeranyl-2-methylbenzene-1,4-diol + S-Adenosylmethionine | chloroplast | 2.1.1.295 | At3g63410 | -
R10624_REV: gamma-tocotrienol lyase (decyclizing) (reversible) | 6-Geranylgeranyl-2,3-dimethylbenzene-1,4-diol + 0.432861 prot_Q94FY7 → gamma-Tocotrienol | chloroplast | 5.5.1.24 | At4g32770 | -
R10624: gamma-tocotrienol lyase (decyclizing) | gamma-Tocotrienol + 0.438621 prot_Q94FY7 → 6-Geranylgeranyl-2,3-dimethylbenzene-1,4-diol | chloroplast | 5.5.1.24 | At4g32770 | -

Genes: At1g64970, At4g32770, At3g63410